One subsystem of MAGs_co_12129 (ParkinsonLab/ChickenGIT_modeling), a genome-scale metabolic model of an organism or community that the file does not name: 5 reactions and 1 gene.

reaction | equation | compartment | EC | gene rule | PMID
Cytidine aminohydrolase | H2O + H+ + Cytidine → NH3 + Uridine | cytosol | 3.5.4.5, 3.5.4.14 | - | -
5,10-Methylenetetrahydrofolate:dUMP C-methyltransferase | 5-10-Methylenetetrahydrofolate + dUMP → dTMP + Dihydrofolate | cytosol | 2.1.1.45 | MAGs_co_12129_fna4_57732_56905 | -
TMDSf | 5-10-Methylenetetrahydrofolate + dUMP + FMNH2 ⇌ H+ + FMN + Tetrahydrofolate + dTMP | cytosol | 2.1.1.45 | MAGs_co_12129_fna4_57732_56905 | -
Deoxycytidine aminohydrolase | H2O + H+ + Deoxycytidine → NH3 + Deoxyuridine | cytosol | 3.5.4.5, 3.5.4.14 | - | -
5'-deoxy-5-fluorocytidine aminohydrolase | H2O + H+ + 5'-Deoxy-5-fluorocytidine → NH3 + Doxifluridine | cytosol | 3.5.4.5, 3.5.4.14 | - | -

Subsystem: pyrimidine deoxyribonucleosides salvage